BiGGr 316435_10: Citric Acid Cycle
Organism: Escherichia coli Nissle 1917 (genome 316435.10)
14 reactions and 22 genes.
The model file names no subsystems; reactions are grouped by the subsystem or pathway that their identifiers have in BiGG, VMH, KEGG or MetaCyc, so a group may be only a fragment of its pathway.

1. fumarate reductase (FRD3), EC 1.3.99.1
   2-demethylmenaquinol-8 + fumarate(2-) => 2-demethylmenaquinone-8 + succinate(2-)  (cytosol)
   Genes: OOFGMAPI_04646 and OOFGMAPI_04645 and OOFGMAPI_05067 and OOFGMAPI_04648

2. succinyl-CoA synthetase (ADP-forming) (SUCOAS), EC 6.2.1.5
   ATP(4-) + coenzyme A(4-) + succinate(2-) <=> ADP(3-) + phosphate + succinyl-CoA(5-)  (cytosol)
   Genes: OOFGMAPI_00741 and OOFGMAPI_00740

3. fumarase (FUM), EC 4.2.1.2
   fumarate(2-) + H2O <=> (S)-malate(2-)  (cytosol)
   Genes: OOFGMAPI_01722 or OOFGMAPI_04594 or OOFGMAPI_01721

4. malate dehydrogenase (MDHi2), EC 1.1.1.299, 1.1.1.37
   (S)-malate(2-) + NAD(1-) <=> hydron + NADH(2-) + oxaloacetate(2-)  (cytosol)
   Genes: OOFGMAPI_03569

5. citrate synthase (CS), EC 2.3.3.1, 2.3.3.16, 2.3.3.3
   acetyl-CoA(4-) + H2O + oxaloacetate(2-) => citrate(3-) + coenzyme A(4-) + hydron  (cytosol)
   Genes: OOFGMAPI_00732

6. Citrate lyase (CITL), EC 4.1.3.6
   citrate(3-) => acetate + oxaloacetate(2-)  (cytosol)
   Genes: OOFGMAPI_00641 and (OOFGMAPI_00644 and OOFGMAPI_00643 and OOFGMAPI_00642)

7. aconitase (half-reaction A, Citrate hydro-lyase) (ACONTa_1)
   citrate(3-) <=> cis-aconitate(3-) + H2O  (cytosol)
   Genes: OOFGMAPI_00122 or OOFGMAPI_01478

8. aconitase (half-reaction B, Isocitrate hydro-lyase) (ACONTb), EC 4.2.1.3
   cis-aconitate(3-) + H2O <=> isocitrate(3-)  (cytosol)
   Genes: OOFGMAPI_00122 or OOFGMAPI_01478

9. isocitrate dehydrogenase (NADP) (ICDHyr), EC 1.1.1.42
   isocitrate(3-) + NADP(3-) <=> 2-oxoglutarate(2-) + CO2 + NADPH(4-)  (cytosol)
   Genes: OOFGMAPI_01349

10. 2-Oxogluterate dehydrogenase (AKGDH), EC 1.2.1.52, 1.2.4.2, 1.8.1.4
   2-oxoglutarate(2-) + coenzyme A(4-) + NAD(1-) => CO2 + NADH(2-) + succinyl-CoA(5-)  (cytosol)
   Genes: OOFGMAPI_00739 and OOFGMAPI_00120 and OOFGMAPI_00738

11. Malate dehydrogenase (menaquinone 8 as acceptor) (MDH3)
   (S)-malate(2-) + menaquinone-8 => menaquinol-8 + oxaloacetate(2-)  (cytosol)
   Genes: OOFGMAPI_02469

12. fumarate reductase (FRD2)
   fumarate(2-) + menaquinol-8 => menaquinone-8 + succinate(2-)  (cytosol)
   Genes: OOFGMAPI_04646 and OOFGMAPI_04645 and OOFGMAPI_05067 and OOFGMAPI_04648

13. Malate dehydrogenase (ubiquinone 8 as acceptor) (MDH2)
   (S)-malate(2-) + ubiquinone-8 => oxaloacetate(2-) + ubiquinol-8  (cytosol)
   Genes: OOFGMAPI_02469

14. malate oxidase (MOX), EC 1.1.5.4
   (S)-malate(2-) + dioxygen => hydrogen peroxide + oxaloacetate(2-)  (cytosol)

Genes: OOFGMAPI_00732, OOFGMAPI_01349, OOFGMAPI_04646, OOFGMAPI_04645, OOFGMAPI_05067, OOFGMAPI_04648, OOFGMAPI_03569, OOFGMAPI_01722, OOFGMAPI_04594, OOFGMAPI_01721, OOFGMAPI_00641, OOFGMAPI_00644, OOFGMAPI_00643, OOFGMAPI_00642, OOFGMAPI_00739, OOFGMAPI_00120, OOFGMAPI_00738, OOFGMAPI_02469, OOFGMAPI_00741, OOFGMAPI_00740, OOFGMAPI_00122, OOFGMAPI_01478